Nitrogen metabolism in Nitrobacter winogradskyi (strain Nb-255 / ATCC 25391)
Subsystem of Path2Models BMID000000141943, a genome-scale metabolic model of Nitrobacter winogradskyi (strain Nb-255 / ATCC 25391). It holds 20 reactions and 24 genes.
The model assigns no subsystems; reactions are grouped by the KEGG pathway of their KEGG reaction, so a group may be only a fragment of its pathway. Arrows are two-way because the pipeline did not curate directions.

1. L-Glutamate:ammonia ligase (ADP-forming) (MNXR32767_i), EC 6.3.1.2
   H(+) + L-glutamine zwitterion + ADP + phosphate <-> NH4(+) + ATP + L-glutamate  (intracellular)
   Genes: Nwi_1904 or MetaCyc_GJEG_1942_MONOMER

2. L-Glutamate:NADP+ oxidoreductase (transaminating) (MNXR31609_i), EC 1.4.1.13
   H(+) + 2-oxoglutarate + L-glutamine zwitterion + NADPH <-> NADP(+) + 2 L-glutamate  (intracellular)
   Genes: Nwi_2953 or Nwi_2954 or Nwi_2286 or Nwi_2980 or MetaCyc_GJEG_3006_MONOMER

3. L-glutamate:NAD+ oxidoreductase (transaminating) (MNXR31608_i), EC 1.4.1.14
   H(+) + NADH(2-) + 2-oxoglutarate + L-glutamine zwitterion <-> NAD(+) + 2 L-glutamate  (intracellular)
   Genes: Nwi_2953 or Nwi_2954 or Nwi_2286 or Nwi_2980

4. L-glutamate:NAD+ oxidoreductase (deaminating) (MNXR32818_i), EC 1.4.1.2, 1.4.1.3, 1.4.1.4
   H2O + NAD(+) + L-glutamate <-> H(+) + NADH(2-) + NH4(+) + 2-oxoglutarate  (intracellular)
   Genes: Nwi_2286 or Nwi_2953 or Nwi_2954 or Nwi_2980

5. L-Glutamate:NADP+ oxidoreductase (deaminating) (MNXR33333_i), EC 1.4.1.13, 1.4.1.2, 1.4.1.3, 1.4.1.4
   H2O + NADP(+) + L-glutamate <-> H(+) + NH4(+) + 2-oxoglutarate + NADPH  (intracellular)
   Genes: Nwi_2286 or Nwi_2953 or Nwi_2954 or Nwi_2980 or MetaCyc_GJEG_3006_MONOMER or MetaCyc_GJEG_2329_MONOMER

6. L-glutamate:ferredoxin oxidoreductase (transaminating) (MNXR35431_i), EC 1.4.7.1
   2 H(+) + 2 reduced ferredoxin + 2-oxoglutarate + L-glutamine zwitterion <-> 2 oxidized ferredoxin + 2 L-glutamate  (intracellular)
   Genes: MetaCyc_GJEG_3005_MONOMER

7. nitrite:ferredoxin oxidoreductase (MNXR7602_i), EC 1.7.7.2
   nitrite + 2 oxidized ferredoxin + H2O <-> 2 reduced ferredoxin + nitrate  (intracellular)
   Genes: Nwi_0778 or Nwi_2988 or MetaCyc_GJEG_797_MONOMER or MetaCyc_GJEG_798_MONOMER

8. Ammonia:ferredoxin oxidoreductase (MNXR56716_i), EC 1.7.7.1
   7 H(+) + nitrite + 6 reduced ferredoxin <-> NH4(+) + 6 oxidized ferredoxin + 2 H2O  (intracellular)
   Genes: Nwi_0720

9. NIRBD-RXN.c (MNXR55793_i), EC 1.6.6.-, 1.7.1.4
   5 H(+) + 3 NADH(2-) + nitrite <-> NH4(+) + 2 H2O + 3 NAD(+)  (intracellular)
   Genes: Nwi_0720

10. nitrite:NAD+ oxidoreductase (MNXR10236_i), EC 1.17.3.2, 1.7.1.1, 1.7.1.2
   H(+) + NADH(2-) + nitrate <-> nitrite + H2O + NAD(+)  (intracellular)
   Genes: Nwi_2988 or Nwi_0778 or MetaCyc_GJEG_3040_MONOMER

11. nitrite:acceptor oxidoreductase (MNXR56726_i), EC 1.7.99.4
   nitrite + H2O + an oxidized electron acceptor <-> nitrate + AH2  (intracellular)
   Genes: Nwi_0778 or Nwi_2988 or MetaCyc_GJEG_797_MONOMER or MetaCyc_GJEG_798_MONOMER or MetaCyc_GJEG_796_MONOMER or MetaCyc_GJEG_986_MONOMER

12. nitrite:NADP+ oxidoreductase (MNXR6576_i), EC 1.7.1.1, 1.7.1.2, 1.7.1.3
   H(+) + nitrate + NADPH <-> nitrite + H2O + NADP(+)  (intracellular)
   Genes: Nwi_0778 or Nwi_2988 or MetaCyc_GJEG_797_MONOMER or MetaCyc_GJEG_798_MONOMER

13. Nitrite reductase (NAD(P)H) (MNXR55794_i), EC 1.7.1.4
   5 H(+) + nitrite + 3 NADPH <-> NH4(+) + 2 H2O + 3 NADP(+)  (intracellular)
   Genes: Nwi_0720 or MetaCyc_GJEG_739_MONOMER

14. ammonia:ferricytochrome-c oxidoreductase (MNXR16264_i), EC 1.7.2.2
   6 H(+) + nitrite + 6 ferrocytochrome c <-> NH4(+) + 2 H2O + 6 ferricytochrome c  (intracellular)
   Genes: Nwi_0720

15. nitric-oxide:ferricytochrome-c oxidoreductase (MNXR14661_i), EC 1.7.2.1
   H2O + nitric oxide + ferricytochrome c <-> H(+) + nitrite + ferrocytochrome c  (intracellular)
   Genes: Nwi_2648

16. ethylnitronate:oxygen 2-oxidoreductase (nitrite-forming) (MNXR59104_i), EC 1.13.12.16
   H(+) + nitrite + H2O + flavin mononucleotide + acetaldehyde <-> FMNH2 + nitroethane + dioxygen  (intracellular)
   Genes: Nwi_3001

17. nitric-oxide:oxidized azurin oxidoreductase (MNXR59187_i), EC 1.7.2.1
   H2O + nitric oxide + an oxidized azurin <-> H(+) + nitrite + a reduced azurin  (intracellular)
   Genes: Nwi_2648

18. carbamate hydro-lyase (MNXR8788_i), EC 3.5.1.110, 4.2.1.104
   2 H(+) + carbamate <-> CO(2) + NH4(+)  (intracellular)

19. carbonate hydro-lyase (carbon-dioxide-forming) (MNXR2856_i), EC 1.6.5.4, 4.2.1.1
   H(+) + bicarbonate <-> CO(2) + H2O  (intracellular)
   Genes: Nwi_2792 or MetaCyc_GJEG_2214_MONOMER or MetaCyc_GJEG_2842_MONOMER

20. Cyanate C-N-lyase (MNXR8787_i), EC 4.2.1.104
   H(+) + CO(2) + carbamate <-> H(+) + isocyanic acid + bicarbonate  (intracellular)
   Genes: Nwi_1302